Aminoacyl-tRNA biosynthesis in Prevotella disiens (metagenomic species pangenome msp_1412)
Subsystem of Gut microbiome atlas model msp_1412, a genome-scale metabolic model of Prevotella disiens (metagenomic species pangenome msp_1412). It holds 18 reactions.
The model file names no subsystems; reactions are grouped by the subsystem or pathway that their identifiers have in BiGG, VMH, KEGG or MetaCyc, so a group may be only a fragment of its pathway.

- ATP + H+ + L-Tyrosine + tRNA(Tyr) => PPi + AMP + L-Tyrosyl-tRNA(Tyr) in the cytosol. L-Tyrosine:tRNA(Tyr) ligase (AMP-forming) (EC 6.1.1.1), no gene assigned.
- ATP + L-Alanine + H+ + tRNA(Ala) => PPi + AMP + L-Alanyl-tRNA in the cytosol. L-Alanine:tRNA(Ala) ligase (AMP-forming) (EC 6.1.1.7), no gene assigned.
- ATP + L-Arginine + H+ + tRNA(Arg) => PPi + AMP + L-Arginyl-tRNA in the cytosol. L-Arginine:tRNA(Arg) ligase (AMP-forming) (EC 6.1.1.19), no gene assigned.
- ATP + H+ + L-Asparagine + tRNA(Asn) => PPi + AMP + Asn-tRNA(Asn) in the cytosol. L-Asparagine:tRNA(Asn) ligase (AMP-forming) (EC 6.1.1.22), no gene assigned.
- ATP + H+ + L-Cysteine + tRNA(Cys) => PPi + AMP + L-Cysteinyl-tRNA(Cys) in the cytosol. L-Cysteine:tRNA(Cys) ligase (AMP-forming) (EC 6.1.1.16), no gene assigned.
- ATP + L-Glutamine + H+ + tRNA(Gln) => PPi + AMP + Gln-tRNA(Gln) in the cytosol. L-Glutamine:tRNA(Gln) ligase (AMP-forming) (EC 6.1.1.18), no gene assigned.
- ATP + Glycine + H+ + tRNA(Gly) => PPi + AMP + Glycyl-tRNA(Gly) in the cytosol. Glycine:tRNA(Gly) ligase (AMP-forming) (EC 6.1.1.14), no gene assigned.
- ATP + H+ + L-Histidine + tRNA(His) => PPi + AMP + L-Histidyl-tRNA(His) in the cytosol. L-Histidine:tRNA(His) ligase (AMP-forming) (EC 6.1.1.21), no gene assigned.
- ATP + H+ + L-Isoleucine + tRNA(Ile) => PPi + AMP + L-Isoleucyl-tRNA(Ile) in the cytosol. L-Isoleucine:tRNA(Ile) ligase (AMP-forming) (EC 6.1.1.5), no gene assigned.
- ATP + H+ + L-Leucine + tRNA(Leu) => PPi + AMP + L-Leucyl-tRNA in the cytosol. L-Leucine:tRNA(Leu) ligase (AMP-forming) (EC 6.1.1.4), no gene assigned.
- ATP + L-Methionine + H+ + tRNA(Met) => PPi + AMP + L-Methionyl-tRNA in the cytosol. L-Methionine:tRNAMet ligase (AMP-forming) (EC 6.1.1.10), no gene assigned.
- ATP + L-Phenylalanine + H+ + tRNA(Phe) => PPi + AMP + L-Phenylalanyl-tRNA(Phe) in the cytosol. L-Phenylalanine:tRNA(Ala) ligase (AMP-forming) (EC 6.1.1.20), no gene assigned.
- ATP + H+ + L-Proline + tRNA(Pro) => PPi + AMP + L-Prolyl-tRNA(Pro) in the cytosol. L-Proline:tRNA(Pro) ligase (AMP-forming) (EC 6.1.1.15), no gene assigned.
- ATP + L-Serine + tRNA(Ser) => PPi + AMP + L-Seryl-tRNA(Ser) in the cytosol. L-Serine:tRNA(Ser) ligase (AMP-forming) (EC 6.1.1.11), no gene assigned.
- ATP + L-Threonine + tRNA(Thr) => PPi + AMP + L-Threonyl-tRNA(Thr) in the cytosol. L-Threonine:tRNA(Thr) ligase (AMP-forming) (EC 6.1.1.3), no gene assigned.
- ATP + L-Tryptophan + H+ + tRNA(Trp) => PPi + AMP + L-Tryptophanyl-tRNA(Trp) in the cytosol. L-Tryptophan -tRNA(Trp) ligase (AMP-forming) (EC 6.1.1.2), no gene assigned.
- ATP + H+ + L-Valine + tRNA(Val) => PPi + AMP + L-Valyl-tRNA(Val) in the cytosol. L-Valine:tRNAVal ligase (AMP-forming) (EC 6.1.1.9), no gene assigned.
- ATP + L-Aspartate + H+ + tRNA(Asp) => PPi + AMP + L-Aspartyl-tRNA(Asp) in the cytosol. L-Aspartate:tRNA(Asp) ligase (AMP-forming) (EC 6.1.1.12, 6.1.1.23), no gene assigned.